One subsystem of Model Exported from COBRA Toolbox (emilpaulitz/PCM), a genome-scale metabolic model of an organism or community that the file does not name: 1231 reactions and 67 genes (part 18 of 46).

- 2 H2O, water [chloroplast] + 4 H+, proton [chloroplast] + 4 Photon [chloroplast] + 2 Plastoquinone-9 [chloroplast] + 0.0101535 prot_G00236 [chloroplast] + 0.00851752 prot_G00247 [chloroplast] + 0.0043989 prot_G00294 [chloroplast] + 0.00585607 prot_G00357 [chloroplast] + 0.00411388 prot_G00602 [chloroplast] + 0.00354605 prot_G00645 [chloroplast] + 0.00334461 prot_G00899 [chloroplast] + 0.00721216 prot_G00996 [chloroplast] + 0.0106338 prot_G01424 [chloroplast] + 0.0033811 prot_G01591 [chloroplast] + 0.0170967 prot_G01712 [chloroplast] + 0.0118793 prot_G01719 [chloroplast] + 0.0266649 prot_G01722 [chloroplast] + 0.0144323 prot_P56761 [chloroplast] + 0.00342562 prot_P56779 [chloroplast] + 0.00150243 prot_P56781 [chloroplast] + 0.0025454 prot_P56782 [chloroplast] + 0.00239724 prot_P56790 [chloroplast] + 0.00163125 prot_P60129 [chloroplast] + 0.00139477 prot_P61839 [chloroplast] + 0.00161446 prot_P62095 [chloroplast] + 0.00152104 prot_P62100 [chloroplast] + 0.00138054 prot_P62109 [chloroplast] + 0.00172321 prot_P62113 [chloroplast] -> O2, oxygen [chloroplast] + 4 H+, proton [thylakoidLumen] + 2 Plastoquinol-9 [chloroplast]. photosystem II (EC 1.10.3.9), encoded by ATSah_0_CG10620 and ATSah_0_CG10880 and ATSah_0_CG10990 and ATSah_0_CG11620 and ATSah_0_1G15510 and ATSah_0_1G42560 and ATSah_0_1G60130 and ATSah_0_1G70900 and ATSah_0_2G15380 and ATSah_0_2G30860 and ATSah_0_3G30240 and ATSah_0_4G29200 and ATSah_0_5G64760 and AtCg00070 and AtCg00080 and AtCg00220 and AtCg00270 and AtCg00300 and AtCg00550 and AtCg00560 and AtCg00570 and AtCg00580 and AtCg00690 and AtCg00700.
- 2 H2O, water [chloroplast] + 4 H+, proton [chloroplast] + 4 Photon [chloroplast] + 2 Plastoquinone-9 [chloroplast] + 0.0101535 prot_G00236 [chloroplast] + 0.00851752 prot_G00247 [chloroplast] + 0.0043989 prot_G00294 [chloroplast] + 0.00585607 prot_G00357 [chloroplast] + 0.00411388 prot_G00602 [chloroplast] + 0.00354605 prot_G00645 [chloroplast] + 0.00334461 prot_G00899 [chloroplast] + 0.00747528 prot_G01087 [chloroplast] + 0.0106338 prot_G01424 [chloroplast] + 0.0033811 prot_G01591 [chloroplast] + 0.0170967 prot_G01637 [chloroplast] + 0.0118793 prot_G01693 [chloroplast] + 0.0266649 prot_G01748 [chloroplast] + 0.0144323 prot_P56761 [chloroplast] + 0.00342562 prot_P56779 [chloroplast] + 0.00150243 prot_P56781 [chloroplast] + 0.0025454 prot_P56782 [chloroplast] + 0.00239724 prot_P56790 [chloroplast] + 0.00163125 prot_P60129 [chloroplast] + 0.00139477 prot_P61839 [chloroplast] + 0.00161446 prot_P62095 [chloroplast] + 0.00152104 prot_P62100 [chloroplast] + 0.00138054 prot_P62109 [chloroplast] + 0.00172321 prot_P62113 [chloroplast] -> O2, oxygen [chloroplast] + 4 H+, proton [thylakoidLumen] + 2 Plastoquinol-9 [chloroplast]. photosystem II (EC 1.10.3.9), encoded by ATSah_0_CG10210 and ATSah_0_CG10980 and ATSah_0_CG10990 and ATSah_0_CG11420 and ATSah_0_1G15510 and ATSah_0_1G42560 and ATSah_0_1G60130 and ATSah_0_1G70900 and ATSah_0_2G15380 and ATSah_0_2G30860 and ATSah_0_3G30240 and ATSah_0_4G14820 and ATSah_0_5G64760 and AtCg00070 and AtCg00080 and AtCg00220 and AtCg00270 and AtCg00300 and AtCg00550 and AtCg00560 and AtCg00570 and AtCg00580 and AtCg00690 and AtCg00700.
- 2 H2O, water [chloroplast] + 4 H+, proton [chloroplast] + 4 Photon [chloroplast] + 2 Plastoquinone-9 [chloroplast] + 0.0101535 prot_G00236 [chloroplast] + 0.00851752 prot_G00247 [chloroplast] + 0.0043989 prot_G00294 [chloroplast] + 0.00585607 prot_G00357 [chloroplast] + 0.00411388 prot_G00602 [chloroplast] + 0.00354605 prot_G00645 [chloroplast] + 0.00334461 prot_G00899 [chloroplast] + 0.00747528 prot_G01087 [chloroplast] + 0.0106338 prot_G01424 [chloroplast] + 0.0033811 prot_G01701 [chloroplast] + 0.0170967 prot_G01712 [chloroplast] + 0.0118793 prot_G01719 [chloroplast] + 0.0266649 prot_G01748 [chloroplast] + 0.0144323 prot_P56761 [chloroplast] + 0.00342562 prot_P56779 [chloroplast] + 0.00150243 prot_P56781 [chloroplast] + 0.0025454 prot_P56782 [chloroplast] + 0.00239724 prot_P56790 [chloroplast] + 0.00163125 prot_P60129 [chloroplast] + 0.00139477 prot_P61839 [chloroplast] + 0.00161446 prot_P62095 [chloroplast] + 0.00152104 prot_P62100 [chloroplast] + 0.00138054 prot_P62109 [chloroplast] + 0.00172321 prot_P62113 [chloroplast] -> O2, oxygen [chloroplast] + 4 H+, proton [thylakoidLumen] + 2 Plastoquinol-9 [chloroplast]. photosystem II (EC 1.10.3.9), encoded by ATSah_0_CG10210 and ATSah_0_CG10880 and ATSah_0_CG10890 and ATSah_0_CG11620 and ATSah_0_1G15510 and ATSah_0_1G42560 and ATSah_0_1G60130 and ATSah_0_1G70900 and ATSah_0_2G15380 and ATSah_0_2G30860 and ATSah_0_3G30240 and ATSah_0_4G14820 and ATSah_0_5G64760 and AtCg00070 and AtCg00080 and AtCg00220 and AtCg00270 and AtCg00300 and AtCg00550 and AtCg00560 and AtCg00570 and AtCg00580 and AtCg00690 and AtCg00700.
- 2 H2O, water [chloroplast] + 4 H+, proton [chloroplast] + 4 Photon [chloroplast] + 2 Plastoquinone-9 [chloroplast] + 0.0101535 prot_G00236 [chloroplast] + 0.00851752 prot_G00247 [chloroplast] + 0.0043989 prot_G00294 [chloroplast] + 0.00585607 prot_G00357 [chloroplast] + 0.00411388 prot_G00602 [chloroplast] + 0.00354605 prot_G00645 [chloroplast] + 0.00334461 prot_G00899 [chloroplast] + 0.00747528 prot_G01087 [chloroplast] + 0.0106338 prot_G01424 [chloroplast] + 0.0170967 prot_G01637 [chloroplast] + 0.0118793 prot_G01693 [chloroplast] + 0.0033811 prot_G01701 [chloroplast] + 0.0266649 prot_G01748 [chloroplast] + 0.0144323 prot_P56761 [chloroplast] + 0.00342562 prot_P56779 [chloroplast] + 0.00150243 prot_P56781 [chloroplast] + 0.0025454 prot_P56782 [chloroplast] + 0.00239724 prot_P56790 [chloroplast] + 0.00163125 prot_P60129 [chloroplast] + 0.00139477 prot_P61839 [chloroplast] + 0.00161446 prot_P62095 [chloroplast] + 0.00152104 prot_P62100 [chloroplast] + 0.00138054 prot_P62109 [chloroplast] + 0.00172321 prot_P62113 [chloroplast] -> O2, oxygen [chloroplast] + 4 H+, proton [thylakoidLumen] + 2 Plastoquinol-9 [chloroplast]. photosystem II (EC 1.10.3.9), encoded by ATSah_0_CG10210 and ATSah_0_CG10890 and ATSah_0_CG10980 and ATSah_0_CG11420 and ATSah_0_1G15510 and ATSah_0_1G42560 and ATSah_0_1G60130 and ATSah_0_1G70900 and ATSah_0_2G15380 and ATSah_0_2G30860 and ATSah_0_3G30240 and ATSah_0_4G14820 and ATSah_0_5G64760 and AtCg00070 and AtCg00080 and AtCg00220 and AtCg00270 and AtCg00300 and AtCg00550 and AtCg00560 and AtCg00570 and AtCg00580 and AtCg00690 and AtCg00700.
- 2 H2O, water [chloroplast] + 4 H+, proton [chloroplast] + 4 Photon [chloroplast] + 2 Plastoquinone-9 [chloroplast] + 0.0101535 prot_G00236 [chloroplast] + 0.00851752 prot_G00247 [chloroplast] + 0.0043989 prot_G00294 [chloroplast] + 0.00585607 prot_G00357 [chloroplast] + 0.00411388 prot_G00602 [chloroplast] + 0.00354605 prot_G00645 [chloroplast] + 0.00334461 prot_G00899 [chloroplast] + 0.00747528 prot_G01087 [chloroplast] + 0.0106338 prot_G01424 [chloroplast] + 0.0033811 prot_G01591 [chloroplast] + 0.0118793 prot_G01693 [chloroplast] + 0.0170967 prot_G01712 [chloroplast] + 0.0266649 prot_G01748 [chloroplast] + 0.0144323 prot_P56761 [chloroplast] + 0.00342562 prot_P56779 [chloroplast] + 0.00150243 prot_P56781 [chloroplast] + 0.0025454 prot_P56782 [chloroplast] + 0.00239724 prot_P56790 [chloroplast] + 0.00163125 prot_P60129 [chloroplast] + 0.00139477 prot_P61839 [chloroplast] + 0.00161446 prot_P62095 [chloroplast] + 0.00152104 prot_P62100 [chloroplast] + 0.00138054 prot_P62109 [chloroplast] + 0.00172321 prot_P62113 [chloroplast] -> O2, oxygen [chloroplast] + 4 H+, proton [thylakoidLumen] + 2 Plastoquinol-9 [chloroplast]. photosystem II (EC 1.10.3.9), encoded by ATSah_0_CG10210 and ATSah_0_CG10880 and ATSah_0_CG10990 and ATSah_0_CG11420 and ATSah_0_1G15510 and ATSah_0_1G42560 and ATSah_0_1G60130 and ATSah_0_1G70900 and ATSah_0_2G15380 and ATSah_0_2G30860 and ATSah_0_3G30240 and ATSah_0_4G14820 and ATSah_0_5G64760 and AtCg00070 and AtCg00080 and AtCg00220 and AtCg00270 and AtCg00300 and AtCg00550 and AtCg00560 and AtCg00570 and AtCg00580 and AtCg00690 and AtCg00700.
- 2 H2O, water [chloroplast] + 4 H+, proton [chloroplast] + 4 Photon [chloroplast] + 2 Plastoquinone-9 [chloroplast] + 0.0101535 prot_G00236 [chloroplast] + 0.00851752 prot_G00247 [chloroplast] + 0.0043989 prot_G00294 [chloroplast] + 0.00585607 prot_G00357 [chloroplast] + 0.00411388 prot_G00602 [chloroplast] + 0.00354605 prot_G00645 [chloroplast] + 0.00334461 prot_G00899 [chloroplast] + 0.00747528 prot_G01087 [chloroplast] + 0.0106338 prot_G01424 [chloroplast] + 0.0118793 prot_G01693 [chloroplast] + 0.0033811 prot_G01701 [chloroplast] + 0.0170967 prot_G01712 [chloroplast] + 0.0266649 prot_G01748 [chloroplast] + 0.0144323 prot_P56761 [chloroplast] + 0.00342562 prot_P56779 [chloroplast] + 0.00150243 prot_P56781 [chloroplast] + 0.0025454 prot_P56782 [chloroplast] + 0.00239724 prot_P56790 [chloroplast] + 0.00163125 prot_P60129 [chloroplast] + 0.00139477 prot_P61839 [chloroplast] + 0.00161446 prot_P62095 [chloroplast] + 0.00152104 prot_P62100 [chloroplast] + 0.00138054 prot_P62109 [chloroplast] + 0.00172321 prot_P62113 [chloroplast] -> O2, oxygen [chloroplast] + 4 H+, proton [thylakoidLumen] + 2 Plastoquinol-9 [chloroplast]. photosystem II (EC 1.10.3.9), encoded by ATSah_0_CG10210 and ATSah_0_CG10880 and ATSah_0_CG10890 and ATSah_0_CG11420 and ATSah_0_1G15510 and ATSah_0_1G42560 and ATSah_0_1G60130 and ATSah_0_1G70900 and ATSah_0_2G15380 and ATSah_0_2G30860 and ATSah_0_3G30240 and ATSah_0_4G14820 and ATSah_0_5G64760 and AtCg00070 and AtCg00080 and AtCg00220 and AtCg00270 and AtCg00300 and AtCg00550 and AtCg00560 and AtCg00570 and AtCg00580 and AtCg00690 and AtCg00700.
- 2 H2O, water [chloroplast] + 4 H+, proton [chloroplast] + 4 Photon [chloroplast] + 2 Plastoquinone-9 [chloroplast] + 0.0101535 prot_G00236 [chloroplast] + 0.00851752 prot_G00247 [chloroplast] + 0.0043989 prot_G00294 [chloroplast] + 0.00585607 prot_G00357 [chloroplast] + 0.00411388 prot_G00602 [chloroplast] + 0.00354605 prot_G00645 [chloroplast] + 0.00334461 prot_G00899 [chloroplast] + 0.00747528 prot_G01087 [chloroplast] + 0.0106338 prot_G01424 [chloroplast] + 0.0170967 prot_G01606 [chloroplast] + 0.0033811 prot_G01673 [chloroplast] + 0.0115563 prot_G01681 [chloroplast] + 0.0266649 prot_G01737 [chloroplast] + 0.0144323 prot_P56761 [chloroplast] + 0.00342562 prot_P56779 [chloroplast] + 0.00150243 prot_P56781 [chloroplast] + 0.0025454 prot_P56782 [chloroplast] + 0.00239724 prot_P56790 [chloroplast] + 0.00163125 prot_P60129 [chloroplast] + 0.00139477 prot_P61839 [chloroplast] + 0.00161446 prot_P62095 [chloroplast] + 0.00152104 prot_P62100 [chloroplast] + 0.00138054 prot_P62109 [chloroplast] + 0.00172321 prot_P62113 [chloroplast] -> O2, oxygen [chloroplast] + 4 H+, proton [thylakoidLumen] + 2 Plastoquinol-9 [chloroplast]. photosystem II (EC 1.10.3.9), encoded by ATSah_0_CG10340 and ATSah_0_CG10660 and ATSah_0_CG11090 and ATSah_0_CG11100 and ATSah_0_1G15510 and ATSah_0_1G42560 and ATSah_0_1G60130 and ATSah_0_1G70900 and ATSah_0_2G15380 and ATSah_0_2G30860 and ATSah_0_3G30240 and ATSah_0_4G14820 and ATSah_0_5G64760 and AtCg00070 and AtCg00080 and AtCg00220 and AtCg00270 and AtCg00300 and AtCg00550 and AtCg00560 and AtCg00570 and AtCg00580 and AtCg00690 and AtCg00700.
- 2 H2O, water [chloroplast] + 4 H+, proton [chloroplast] + 4 Photon [chloroplast] + 2 Plastoquinone-9 [chloroplast] + 0.0101535 prot_G00236 [chloroplast] + 0.00851752 prot_G00247 [chloroplast] + 0.0043989 prot_G00294 [chloroplast] + 0.00585607 prot_G00357 [chloroplast] + 0.00411388 prot_G00602 [chloroplast] + 0.00354605 prot_G00645 [chloroplast] + 0.00334461 prot_G00899 [chloroplast] + 0.00747528 prot_G01087 [chloroplast] + 0.0106338 prot_G01424 [chloroplast] + 0.0170967 prot_G01606 [chloroplast] + 0.0033811 prot_G01673 [chloroplast] + 0.0115563 prot_G01681 [chloroplast] + 0.0266649 prot_G01722 [chloroplast] + 0.0144323 prot_P56761 [chloroplast] + 0.00342562 prot_P56779 [chloroplast] + 0.00150243 prot_P56781 [chloroplast] + 0.0025454 prot_P56782 [chloroplast] + 0.00239724 prot_P56790 [chloroplast] + 0.00163125 prot_P60129 [chloroplast] + 0.00139477 prot_P61839 [chloroplast] + 0.00161446 prot_P62095 [chloroplast] + 0.00152104 prot_P62100 [chloroplast] + 0.00138054 prot_P62109 [chloroplast] + 0.00172321 prot_P62113 [chloroplast] -> O2, oxygen [chloroplast] + 4 H+, proton [thylakoidLumen] + 2 Plastoquinol-9 [chloroplast]. photosystem II (EC 1.10.3.9), encoded by ATSah_0_CG10340 and ATSah_0_CG10620 and ATSah_0_CG11090 and ATSah_0_CG11100 and ATSah_0_1G15510 and ATSah_0_1G42560 and ATSah_0_1G60130 and ATSah_0_1G70900 and ATSah_0_2G15380 and ATSah_0_2G30860 and ATSah_0_3G30240 and ATSah_0_4G14820 and ATSah_0_5G64760 and AtCg00070 and AtCg00080 and AtCg00220 and AtCg00270 and AtCg00300 and AtCg00550 and AtCg00560 and AtCg00570 and AtCg00580 and AtCg00690 and AtCg00700.
- 2 H2O, water [chloroplast] + 4 H+, proton [chloroplast] + 4 Photon [chloroplast] + 2 Plastoquinone-9 [chloroplast] + 0.0101535 prot_G00236 [chloroplast] + 0.00851752 prot_G00247 [chloroplast] + 0.0043989 prot_G00294 [chloroplast] + 0.00585607 prot_G00357 [chloroplast] + 0.00411388 prot_G00602 [chloroplast] + 0.00354605 prot_G00645 [chloroplast] + 0.00334461 prot_G00899 [chloroplast] + 0.00747528 prot_G01087 [chloroplast] + 0.0106338 prot_G01424 [chloroplast] + 0.0170967 prot_G01606 [chloroplast] + 0.0266649 prot_G01623 [chloroplast] + 0.0033811 prot_G01673 [chloroplast] + 0.0115563 prot_G01681 [chloroplast] + 0.0144323 prot_P56761 [chloroplast] + 0.00342562 prot_P56779 [chloroplast] + 0.00150243 prot_P56781 [chloroplast] + 0.0025454 prot_P56782 [chloroplast] + 0.00239724 prot_P56790 [chloroplast] + 0.00163125 prot_P60129 [chloroplast] + 0.00139477 prot_P61839 [chloroplast] + 0.00161446 prot_P62095 [chloroplast] + 0.00152104 prot_P62100 [chloroplast] + 0.00138054 prot_P62109 [chloroplast] + 0.00172321 prot_P62113 [chloroplast] -> O2, oxygen [chloroplast] + 4 H+, proton [thylakoidLumen] + 2 Plastoquinol-9 [chloroplast]. photosystem II (EC 1.10.3.9), encoded by ATSah_0_CG10340 and ATSah_0_CG10560 and ATSah_0_CG11090 and ATSah_0_CG11100 and ATSah_0_1G15510 and ATSah_0_1G42560 and ATSah_0_1G60130 and ATSah_0_1G70900 and ATSah_0_2G15380 and ATSah_0_2G30860 and ATSah_0_3G30240 and ATSah_0_4G14820 and ATSah_0_5G64760 and AtCg00070 and AtCg00080 and AtCg00220 and AtCg00270 and AtCg00300 and AtCg00550 and AtCg00560 and AtCg00570 and AtCg00580 and AtCg00690 and AtCg00700.
- 2 H2O, water [chloroplast] + 4 H+, proton [chloroplast] + 4 Photon [chloroplast] + 2 Plastoquinone-9 [chloroplast] + 0.0101535 prot_G00236 [chloroplast] + 0.00851752 prot_G00247 [chloroplast] + 0.0043989 prot_G00294 [chloroplast] + 0.00585607 prot_G00357 [chloroplast] + 0.00411388 prot_G00602 [chloroplast] + 0.00354605 prot_G00645 [chloroplast] + 0.00334461 prot_G00899 [chloroplast] + 0.00747528 prot_G01087 [chloroplast] + 0.0106338 prot_G01424 [chloroplast] + 0.0033811 prot_G01591 [chloroplast] + 0.0170967 prot_G01606 [chloroplast] + 0.0115563 prot_G01681 [chloroplast] + 0.0266649 prot_G01737 [chloroplast] + 0.0144323 prot_P56761 [chloroplast] + 0.00342562 prot_P56779 [chloroplast] + 0.00150243 prot_P56781 [chloroplast] + 0.0025454 prot_P56782 [chloroplast] + 0.00239724 prot_P56790 [chloroplast] + 0.00163125 prot_P60129 [chloroplast] + 0.00139477 prot_P61839 [chloroplast] + 0.00161446 prot_P62095 [chloroplast] + 0.00152104 prot_P62100 [chloroplast] + 0.00138054 prot_P62109 [chloroplast] + 0.00172321 prot_P62113 [chloroplast] -> O2, oxygen [chloroplast] + 4 H+, proton [thylakoidLumen] + 2 Plastoquinol-9 [chloroplast]. photosystem II (EC 1.10.3.9), encoded by ATSah_0_CG10340 and ATSah_0_CG10660 and ATSah_0_CG10990 and ATSah_0_CG11090 and ATSah_0_1G15510 and ATSah_0_1G42560 and ATSah_0_1G60130 and ATSah_0_1G70900 and ATSah_0_2G15380 and ATSah_0_2G30860 and ATSah_0_3G30240 and ATSah_0_4G14820 and ATSah_0_5G64760 and AtCg00070 and AtCg00080 and AtCg00220 and AtCg00270 and AtCg00300 and AtCg00550 and AtCg00560 and AtCg00570 and AtCg00580 and AtCg00690 and AtCg00700.
- 2 H2O, water [chloroplast] + 4 H+, proton [chloroplast] + 4 Photon [chloroplast] + 2 Plastoquinone-9 [chloroplast] + 0.0101535 prot_G00236 [chloroplast] + 0.00851752 prot_G00247 [chloroplast] + 0.0043989 prot_G00294 [chloroplast] + 0.00585607 prot_G00357 [chloroplast] + 0.00411388 prot_G00602 [chloroplast] + 0.00354605 prot_G00645 [chloroplast] + 0.00334461 prot_G00899 [chloroplast] + 0.00747528 prot_G01087 [chloroplast] + 0.0106338 prot_G01424 [chloroplast] + 0.0170967 prot_G01637 [chloroplast] + 0.0033811 prot_G01673 [chloroplast] + 0.0115563 prot_G01681 [chloroplast] + 0.0266649 prot_G01737 [chloroplast] + 0.0144323 prot_P56761 [chloroplast] + 0.00342562 prot_P56779 [chloroplast] + 0.00150243 prot_P56781 [chloroplast] + 0.0025454 prot_P56782 [chloroplast] + 0.00239724 prot_P56790 [chloroplast] + 0.00163125 prot_P60129 [chloroplast] + 0.00139477 prot_P61839 [chloroplast] + 0.00161446 prot_P62095 [chloroplast] + 0.00152104 prot_P62100 [chloroplast] + 0.00138054 prot_P62109 [chloroplast] + 0.00172321 prot_P62113 [chloroplast] -> O2, oxygen [chloroplast] + 4 H+, proton [thylakoidLumen] + 2 Plastoquinol-9 [chloroplast]. photosystem II (EC 1.10.3.9), encoded by ATSah_0_CG10340 and ATSah_0_CG10660 and ATSah_0_CG10980 and ATSah_0_CG11100 and ATSah_0_1G15510 and ATSah_0_1G42560 and ATSah_0_1G60130 and ATSah_0_1G70900 and ATSah_0_2G15380 and ATSah_0_2G30860 and ATSah_0_3G30240 and ATSah_0_4G14820 and ATSah_0_5G64760 and AtCg00070 and AtCg00080 and AtCg00220 and AtCg00270 and AtCg00300 and AtCg00550 and AtCg00560 and AtCg00570 and AtCg00580 and AtCg00690 and AtCg00700.
- 2 H2O, water [chloroplast] + 4 H+, proton [chloroplast] + 4 Photon [chloroplast] + 2 Plastoquinone-9 [chloroplast] + 0.0101535 prot_G00236 [chloroplast] + 0.00851752 prot_G00247 [chloroplast] + 0.0043989 prot_G00294 [chloroplast] + 0.00585607 prot_G00357 [chloroplast] + 0.00411388 prot_G00602 [chloroplast] + 0.00354605 prot_G00645 [chloroplast] + 0.00334461 prot_G00899 [chloroplast] + 0.00721216 prot_G00996 [chloroplast] + 0.0106338 prot_G01424 [chloroplast] + 0.0266649 prot_G01579 [chloroplast] + 0.0170967 prot_G01606 [chloroplast] + 0.0033811 prot_G01673 [chloroplast] + 0.0118793 prot_G01693 [chloroplast] + 0.0144323 prot_P56761 [chloroplast] + 0.00342562 prot_P56779 [chloroplast] + 0.00150243 prot_P56781 [chloroplast] + 0.0025454 prot_P56782 [chloroplast] + 0.00239724 prot_P56790 [chloroplast] + 0.00163125 prot_P60129 [chloroplast] + 0.00139477 prot_P61839 [chloroplast] + 0.00161446 prot_P62095 [chloroplast] + 0.00152104 prot_P62100 [chloroplast] + 0.00138054 prot_P62109 [chloroplast] + 0.00172321 prot_P62113 [chloroplast] -> O2, oxygen [chloroplast] + 4 H+, proton [thylakoidLumen] + 2 Plastoquinol-9 [chloroplast]. photosystem II (EC 1.10.3.9), encoded by ATSah_0_CG10480 and ATSah_0_CG11090 and ATSah_0_CG11100 and ATSah_0_CG11420 and ATSah_0_1G15510 and ATSah_0_1G42560 and ATSah_0_1G60130 and ATSah_0_1G70900 and ATSah_0_2G15380 and ATSah_0_2G30860 and ATSah_0_3G30240 and ATSah_0_4G29200 and ATSah_0_5G64760 and AtCg00070 and AtCg00080 and AtCg00220 and AtCg00270 and AtCg00300 and AtCg00550 and AtCg00560 and AtCg00570 and AtCg00580 and AtCg00690 and AtCg00700.
- 2 H2O, water [chloroplast] + 4 H+, proton [chloroplast] + 4 Photon [chloroplast] + 2 Plastoquinone-9 [chloroplast] + 0.0101535 prot_G00236 [chloroplast] + 0.00851752 prot_G00247 [chloroplast] + 0.0043989 prot_G00294 [chloroplast] + 0.00585607 prot_G00357 [chloroplast] + 0.00411388 prot_G00602 [chloroplast] + 0.00354605 prot_G00645 [chloroplast] + 0.00334461 prot_G00899 [chloroplast] + 0.00747528 prot_G01087 [chloroplast] + 0.0106338 prot_G01424 [chloroplast] + 0.0033811 prot_G01591 [chloroplast] + 0.0170967 prot_G01606 [chloroplast] + 0.0115563 prot_G01681 [chloroplast] + 0.0266649 prot_G01722 [chloroplast] + 0.0144323 prot_P56761 [chloroplast] + 0.00342562 prot_P56779 [chloroplast] + 0.00150243 prot_P56781 [chloroplast] + 0.0025454 prot_P56782 [chloroplast] + 0.00239724 prot_P56790 [chloroplast] + 0.00163125 prot_P60129 [chloroplast] + 0.00139477 prot_P61839 [chloroplast] + 0.00161446 prot_P62095 [chloroplast] + 0.00152104 prot_P62100 [chloroplast] + 0.00138054 prot_P62109 [chloroplast] + 0.00172321 prot_P62113 [chloroplast] -> O2, oxygen [chloroplast] + 4 H+, proton [thylakoidLumen] + 2 Plastoquinol-9 [chloroplast]. photosystem II (EC 1.10.3.9), encoded by ATSah_0_CG10340 and ATSah_0_CG10620 and ATSah_0_CG10990 and ATSah_0_CG11090 and ATSah_0_1G15510 and ATSah_0_1G42560 and ATSah_0_1G60130 and ATSah_0_1G70900 and ATSah_0_2G15380 and ATSah_0_2G30860 and ATSah_0_3G30240 and ATSah_0_4G14820 and ATSah_0_5G64760 and AtCg00070 and AtCg00080 and AtCg00220 and AtCg00270 and AtCg00300 and AtCg00550 and AtCg00560 and AtCg00570 and AtCg00580 and AtCg00690 and AtCg00700.
- 2 H2O, water [chloroplast] + 4 H+, proton [chloroplast] + 4 Photon [chloroplast] + 2 Plastoquinone-9 [chloroplast] + 0.0101535 prot_G00236 [chloroplast] + 0.00851752 prot_G00247 [chloroplast] + 0.0043989 prot_G00294 [chloroplast] + 0.00585607 prot_G00357 [chloroplast] + 0.00411388 prot_G00602 [chloroplast] + 0.00354605 prot_G00645 [chloroplast] + 0.00334461 prot_G00899 [chloroplast] + 0.00747528 prot_G01087 [chloroplast] + 0.0106338 prot_G01424 [chloroplast] + 0.0170967 prot_G01637 [chloroplast] + 0.0033811 prot_G01673 [chloroplast] + 0.0115563 prot_G01681 [chloroplast] + 0.0266649 prot_G01722 [chloroplast] + 0.0144323 prot_P56761 [chloroplast] + 0.00342562 prot_P56779 [chloroplast] + 0.00150243 prot_P56781 [chloroplast] + 0.0025454 prot_P56782 [chloroplast] + 0.00239724 prot_P56790 [chloroplast] + 0.00163125 prot_P60129 [chloroplast] + 0.00139477 prot_P61839 [chloroplast] + 0.00161446 prot_P62095 [chloroplast] + 0.00152104 prot_P62100 [chloroplast] + 0.00138054 prot_P62109 [chloroplast] + 0.00172321 prot_P62113 [chloroplast] -> O2, oxygen [chloroplast] + 4 H+, proton [thylakoidLumen] + 2 Plastoquinol-9 [chloroplast]. photosystem II (EC 1.10.3.9), encoded by ATSah_0_CG10340 and ATSah_0_CG10620 and ATSah_0_CG10980 and ATSah_0_CG11100 and ATSah_0_1G15510 and ATSah_0_1G42560 and ATSah_0_1G60130 and ATSah_0_1G70900 and ATSah_0_2G15380 and ATSah_0_2G30860 and ATSah_0_3G30240 and ATSah_0_4G14820 and ATSah_0_5G64760 and AtCg00070 and AtCg00080 and AtCg00220 and AtCg00270 and AtCg00300 and AtCg00550 and AtCg00560 and AtCg00570 and AtCg00580 and AtCg00690 and AtCg00700.
- 2 H2O, water [chloroplast] + 4 H+, proton [chloroplast] + 4 Photon [chloroplast] + 2 Plastoquinone-9 [chloroplast] + 0.0101535 prot_G00236 [chloroplast] + 0.00851752 prot_G00247 [chloroplast] + 0.0043989 prot_G00294 [chloroplast] + 0.00585607 prot_G00357 [chloroplast] + 0.00411388 prot_G00602 [chloroplast] + 0.00354605 prot_G00645 [chloroplast] + 0.00334461 prot_G00899 [chloroplast] + 0.00747528 prot_G01087 [chloroplast] + 0.0106338 prot_G01424 [chloroplast] + 0.0266649 prot_G01579 [chloroplast] + 0.0170967 prot_G01606 [chloroplast] + 0.0033811 prot_G01673 [chloroplast] + 0.0115563 prot_G01681 [chloroplast] + 0.0144323 prot_P56761 [chloroplast] + 0.00342562 prot_P56779 [chloroplast] + 0.00150243 prot_P56781 [chloroplast] + 0.0025454 prot_P56782 [chloroplast] + 0.00239724 prot_P56790 [chloroplast] + 0.00163125 prot_P60129 [chloroplast] + 0.00139477 prot_P61839 [chloroplast] + 0.00161446 prot_P62095 [chloroplast] + 0.00152104 prot_P62100 [chloroplast] + 0.00138054 prot_P62109 [chloroplast] + 0.00172321 prot_P62113 [chloroplast] -> O2, oxygen [chloroplast] + 4 H+, proton [thylakoidLumen] + 2 Plastoquinol-9 [chloroplast]. photosystem II (EC 1.10.3.9), encoded by ATSah_0_CG10340 and ATSah_0_CG10480 and ATSah_0_CG11090 and ATSah_0_CG11100 and ATSah_0_1G15510 and ATSah_0_1G42560 and ATSah_0_1G60130 and ATSah_0_1G70900 and ATSah_0_2G15380 and ATSah_0_2G30860 and ATSah_0_3G30240 and ATSah_0_4G14820 and ATSah_0_5G64760 and AtCg00070 and AtCg00080 and AtCg00220 and AtCg00270 and AtCg00300 and AtCg00550 and AtCg00560 and AtCg00570 and AtCg00580 and AtCg00690 and AtCg00700.
- 2 H2O, water [chloroplast] + 4 H+, proton [chloroplast] + 4 Photon [chloroplast] + 2 Plastoquinone-9 [chloroplast] + 0.0101535 prot_G00236 [chloroplast] + 0.00851752 prot_G00247 [chloroplast] + 0.0043989 prot_G00294 [chloroplast] + 0.00585607 prot_G00357 [chloroplast] + 0.00411388 prot_G00602 [chloroplast] + 0.00354605 prot_G00645 [chloroplast] + 0.00334461 prot_G00899 [chloroplast] + 0.00747528 prot_G01087 [chloroplast] + 0.0106338 prot_G01424 [chloroplast] + 0.0170967 prot_G01606 [chloroplast] + 0.0118793 prot_G01662 [chloroplast] + 0.0033811 prot_G01673 [chloroplast] + 0.0266649 prot_G01737 [chloroplast] + 0.0144323 prot_P56761 [chloroplast] + 0.00342562 prot_P56779 [chloroplast] + 0.00150243 prot_P56781 [chloroplast] + 0.0025454 prot_P56782 [chloroplast] + 0.00239724 prot_P56790 [chloroplast] + 0.00163125 prot_P60129 [chloroplast] + 0.00139477 prot_P61839 [chloroplast] + 0.00161446 prot_P62095 [chloroplast] + 0.00152104 prot_P62100 [chloroplast] + 0.00138054 prot_P62109 [chloroplast] + 0.00172321 prot_P62113 [chloroplast] -> O2, oxygen [chloroplast] + 4 H+, proton [thylakoidLumen] + 2 Plastoquinol-9 [chloroplast]. photosystem II (EC 1.10.3.9), encoded by ATSah_0_CG10150 and ATSah_0_CG10660 and ATSah_0_CG11090 and ATSah_0_CG11100 and ATSah_0_1G15510 and ATSah_0_1G42560 and ATSah_0_1G60130 and ATSah_0_1G70900 and ATSah_0_2G15380 and ATSah_0_2G30860 and ATSah_0_3G30240 and ATSah_0_4G14820 and ATSah_0_5G64760 and AtCg00070 and AtCg00080 and AtCg00220 and AtCg00270 and AtCg00300 and AtCg00550 and AtCg00560 and AtCg00570 and AtCg00580 and AtCg00690 and AtCg00700.
- 2 H2O, water [chloroplast] + 4 H+, proton [chloroplast] + 4 Photon [chloroplast] + 2 Plastoquinone-9 [chloroplast] + 0.0101535 prot_G00236 [chloroplast] + 0.00851752 prot_G00247 [chloroplast] + 0.0043989 prot_G00294 [chloroplast] + 0.00585607 prot_G00357 [chloroplast] + 0.00411388 prot_G00602 [chloroplast] + 0.00354605 prot_G00645 [chloroplast] + 0.00334461 prot_G00899 [chloroplast] + 0.00747528 prot_G01087 [chloroplast] + 0.0106338 prot_G01424 [chloroplast] + 0.0170967 prot_G01606 [chloroplast] + 0.0115563 prot_G01681 [chloroplast] + 0.0033811 prot_G01701 [chloroplast] + 0.0266649 prot_G01737 [chloroplast] + 0.0144323 prot_P56761 [chloroplast] + 0.00342562 prot_P56779 [chloroplast] + 0.00150243 prot_P56781 [chloroplast] + 0.0025454 prot_P56782 [chloroplast] + 0.00239724 prot_P56790 [chloroplast] + 0.00163125 prot_P60129 [chloroplast] + 0.00139477 prot_P61839 [chloroplast] + 0.00161446 prot_P62095 [chloroplast] + 0.00152104 prot_P62100 [chloroplast] + 0.00138054 prot_P62109 [chloroplast] + 0.00172321 prot_P62113 [chloroplast] -> O2, oxygen [chloroplast] + 4 H+, proton [thylakoidLumen] + 2 Plastoquinol-9 [chloroplast]. photosystem II (EC 1.10.3.9), encoded by ATSah_0_CG10340 and ATSah_0_CG10660 and ATSah_0_CG10890 and ATSah_0_CG11090 and ATSah_0_1G15510 and ATSah_0_1G42560 and ATSah_0_1G60130 and ATSah_0_1G70900 and ATSah_0_2G15380 and ATSah_0_2G30860 and ATSah_0_3G30240 and ATSah_0_4G14820 and ATSah_0_5G64760 and AtCg00070 and AtCg00080 and AtCg00220 and AtCg00270 and AtCg00300 and AtCg00550 and AtCg00560 and AtCg00570 and AtCg00580 and AtCg00690 and AtCg00700.
- 2 H2O, water [chloroplast] + 4 H+, proton [chloroplast] + 4 Photon [chloroplast] + 2 Plastoquinone-9 [chloroplast] + 0.0101535 prot_G00236 [chloroplast] + 0.00851752 prot_G00247 [chloroplast] + 0.0043989 prot_G00294 [chloroplast] + 0.00585607 prot_G00357 [chloroplast] + 0.00411388 prot_G00602 [chloroplast] + 0.00354605 prot_G00645 [chloroplast] + 0.00334461 prot_G00899 [chloroplast] + 0.00747528 prot_G01087 [chloroplast] + 0.0106338 prot_G01424 [chloroplast] + 0.0033811 prot_G01673 [chloroplast] + 0.0115563 prot_G01681 [chloroplast] + 0.0170967 prot_G01712 [chloroplast] + 0.0266649 prot_G01737 [chloroplast] + 0.0144323 prot_P56761 [chloroplast] + 0.00342562 prot_P56779 [chloroplast] + 0.00150243 prot_P56781 [chloroplast] + 0.0025454 prot_P56782 [chloroplast] + 0.00239724 prot_P56790 [chloroplast] + 0.00163125 prot_P60129 [chloroplast] + 0.00139477 prot_P61839 [chloroplast] + 0.00161446 prot_P62095 [chloroplast] + 0.00152104 prot_P62100 [chloroplast] + 0.00138054 prot_P62109 [chloroplast] + 0.00172321 prot_P62113 [chloroplast] -> O2, oxygen [chloroplast] + 4 H+, proton [thylakoidLumen] + 2 Plastoquinol-9 [chloroplast]. photosystem II (EC 1.10.3.9), encoded by ATSah_0_CG10340 and ATSah_0_CG10660 and ATSah_0_CG10880 and ATSah_0_CG11100 and ATSah_0_1G15510 and ATSah_0_1G42560 and ATSah_0_1G60130 and ATSah_0_1G70900 and ATSah_0_2G15380 and ATSah_0_2G30860 and ATSah_0_3G30240 and ATSah_0_4G14820 and ATSah_0_5G64760 and AtCg00070 and AtCg00080 and AtCg00220 and AtCg00270 and AtCg00300 and AtCg00550 and AtCg00560 and AtCg00570 and AtCg00580 and AtCg00690 and AtCg00700.
- 2 H2O, water [chloroplast] + 4 H+, proton [chloroplast] + 4 Photon [chloroplast] + 2 Plastoquinone-9 [chloroplast] + 0.0101535 prot_G00236 [chloroplast] + 0.00851752 prot_G00247 [chloroplast] + 0.0043989 prot_G00294 [chloroplast] + 0.00585607 prot_G00357 [chloroplast] + 0.00411388 prot_G00602 [chloroplast] + 0.00354605 prot_G00645 [chloroplast] + 0.00334461 prot_G00899 [chloroplast] + 0.00747528 prot_G01087 [chloroplast] + 0.0106338 prot_G01424 [chloroplast] + 0.0033811 prot_G01591 [chloroplast] + 0.0170967 prot_G01606 [chloroplast] + 0.0266649 prot_G01623 [chloroplast] + 0.0115563 prot_G01681 [chloroplast] + 0.0144323 prot_P56761 [chloroplast] + 0.00342562 prot_P56779 [chloroplast] + 0.00150243 prot_P56781 [chloroplast] + 0.0025454 prot_P56782 [chloroplast] + 0.00239724 prot_P56790 [chloroplast] + 0.00163125 prot_P60129 [chloroplast] + 0.00139477 prot_P61839 [chloroplast] + 0.00161446 prot_P62095 [chloroplast] + 0.00152104 prot_P62100 [chloroplast] + 0.00138054 prot_P62109 [chloroplast] + 0.00172321 prot_P62113 [chloroplast] -> O2, oxygen [chloroplast] + 4 H+, proton [thylakoidLumen] + 2 Plastoquinol-9 [chloroplast]. photosystem II (EC 1.10.3.9), encoded by ATSah_0_CG10340 and ATSah_0_CG10560 and ATSah_0_CG10990 and ATSah_0_CG11090 and ATSah_0_1G15510 and ATSah_0_1G42560 and ATSah_0_1G60130 and ATSah_0_1G70900 and ATSah_0_2G15380 and ATSah_0_2G30860 and ATSah_0_3G30240 and ATSah_0_4G14820 and ATSah_0_5G64760 and AtCg00070 and AtCg00080 and AtCg00220 and AtCg00270 and AtCg00300 and AtCg00550 and AtCg00560 and AtCg00570 and AtCg00580 and AtCg00690 and AtCg00700.
- 2 H2O, water [chloroplast] + 4 H+, proton [chloroplast] + 4 Photon [chloroplast] + 2 Plastoquinone-9 [chloroplast] + 0.0101535 prot_G00236 [chloroplast] + 0.00851752 prot_G00247 [chloroplast] + 0.0043989 prot_G00294 [chloroplast] + 0.00585607 prot_G00357 [chloroplast] + 0.00411388 prot_G00602 [chloroplast] + 0.00354605 prot_G00645 [chloroplast] + 0.00334461 prot_G00899 [chloroplast] + 0.00747528 prot_G01087 [chloroplast] + 0.0106338 prot_G01424 [chloroplast] + 0.0266649 prot_G01623 [chloroplast] + 0.0170967 prot_G01637 [chloroplast] + 0.0033811 prot_G01673 [chloroplast] + 0.0115563 prot_G01681 [chloroplast] + 0.0144323 prot_P56761 [chloroplast] + 0.00342562 prot_P56779 [chloroplast] + 0.00150243 prot_P56781 [chloroplast] + 0.0025454 prot_P56782 [chloroplast] + 0.00239724 prot_P56790 [chloroplast] + 0.00163125 prot_P60129 [chloroplast] + 0.00139477 prot_P61839 [chloroplast] + 0.00161446 prot_P62095 [chloroplast] + 0.00152104 prot_P62100 [chloroplast] + 0.00138054 prot_P62109 [chloroplast] + 0.00172321 prot_P62113 [chloroplast] -> O2, oxygen [chloroplast] + 4 H+, proton [thylakoidLumen] + 2 Plastoquinol-9 [chloroplast]. photosystem II (EC 1.10.3.9), encoded by ATSah_0_CG10340 and ATSah_0_CG10560 and ATSah_0_CG10980 and ATSah_0_CG11100 and ATSah_0_1G15510 and ATSah_0_1G42560 and ATSah_0_1G60130 and ATSah_0_1G70900 and ATSah_0_2G15380 and ATSah_0_2G30860 and ATSah_0_3G30240 and ATSah_0_4G14820 and ATSah_0_5G64760 and AtCg00070 and AtCg00080 and AtCg00220 and AtCg00270 and AtCg00300 and AtCg00550 and AtCg00560 and AtCg00570 and AtCg00580 and AtCg00690 and AtCg00700.
- 2 H2O, water [chloroplast] + 4 H+, proton [chloroplast] + 4 Photon [chloroplast] + 2 Plastoquinone-9 [chloroplast] + 0.0101535 prot_G00236 [chloroplast] + 0.00851752 prot_G00247 [chloroplast] + 0.0043989 prot_G00294 [chloroplast] + 0.00585607 prot_G00357 [chloroplast] + 0.00411388 prot_G00602 [chloroplast] + 0.00354605 prot_G00645 [chloroplast] + 0.00334461 prot_G00899 [chloroplast] + 0.00747528 prot_G01087 [chloroplast] + 0.0106338 prot_G01424 [chloroplast] + 0.0033811 prot_G01591 [chloroplast] + 0.0170967 prot_G01637 [chloroplast] + 0.0115563 prot_G01681 [chloroplast] + 0.0266649 prot_G01737 [chloroplast] + 0.0144323 prot_P56761 [chloroplast] + 0.00342562 prot_P56779 [chloroplast] + 0.00150243 prot_P56781 [chloroplast] + 0.0025454 prot_P56782 [chloroplast] + 0.00239724 prot_P56790 [chloroplast] + 0.00163125 prot_P60129 [chloroplast] + 0.00139477 prot_P61839 [chloroplast] + 0.00161446 prot_P62095 [chloroplast] + 0.00152104 prot_P62100 [chloroplast] + 0.00138054 prot_P62109 [chloroplast] + 0.00172321 prot_P62113 [chloroplast] -> O2, oxygen [chloroplast] + 4 H+, proton [thylakoidLumen] + 2 Plastoquinol-9 [chloroplast]. photosystem II (EC 1.10.3.9), encoded by ATSah_0_CG10340 and ATSah_0_CG10660 and ATSah_0_CG10980 and ATSah_0_CG10990 and ATSah_0_1G15510 and ATSah_0_1G42560 and ATSah_0_1G60130 and ATSah_0_1G70900 and ATSah_0_2G15380 and ATSah_0_2G30860 and ATSah_0_3G30240 and ATSah_0_4G14820 and ATSah_0_5G64760 and AtCg00070 and AtCg00080 and AtCg00220 and AtCg00270 and AtCg00300 and AtCg00550 and AtCg00560 and AtCg00570 and AtCg00580 and AtCg00690 and AtCg00700.
- 2 H2O, water [chloroplast] + 4 H+, proton [chloroplast] + 4 Photon [chloroplast] + 2 Plastoquinone-9 [chloroplast] + 0.0101535 prot_G00236 [chloroplast] + 0.00851752 prot_G00247 [chloroplast] + 0.0043989 prot_G00294 [chloroplast] + 0.00585607 prot_G00357 [chloroplast] + 0.00411388 prot_G00602 [chloroplast] + 0.00354605 prot_G00645 [chloroplast] + 0.00334461 prot_G00899 [chloroplast] + 0.00747528 prot_G01087 [chloroplast] + 0.0106338 prot_G01424 [chloroplast] + 0.0170967 prot_G01606 [chloroplast] + 0.0118793 prot_G01662 [chloroplast] + 0.0033811 prot_G01673 [chloroplast] + 0.0266649 prot_G01722 [chloroplast] + 0.0144323 prot_P56761 [chloroplast] + 0.00342562 prot_P56779 [chloroplast] + 0.00150243 prot_P56781 [chloroplast] + 0.0025454 prot_P56782 [chloroplast] + 0.00239724 prot_P56790 [chloroplast] + 0.00163125 prot_P60129 [chloroplast] + 0.00139477 prot_P61839 [chloroplast] + 0.00161446 prot_P62095 [chloroplast] + 0.00152104 prot_P62100 [chloroplast] + 0.00138054 prot_P62109 [chloroplast] + 0.00172321 prot_P62113 [chloroplast] -> O2, oxygen [chloroplast] + 4 H+, proton [thylakoidLumen] + 2 Plastoquinol-9 [chloroplast]. photosystem II (EC 1.10.3.9), encoded by ATSah_0_CG10150 and ATSah_0_CG10620 and ATSah_0_CG11090 and ATSah_0_CG11100 and ATSah_0_1G15510 and ATSah_0_1G42560 and ATSah_0_1G60130 and ATSah_0_1G70900 and ATSah_0_2G15380 and ATSah_0_2G30860 and ATSah_0_3G30240 and ATSah_0_4G14820 and ATSah_0_5G64760 and AtCg00070 and AtCg00080 and AtCg00220 and AtCg00270 and AtCg00300 and AtCg00550 and AtCg00560 and AtCg00570 and AtCg00580 and AtCg00690 and AtCg00700.
- 2 H2O, water [chloroplast] + 4 H+, proton [chloroplast] + 4 Photon [chloroplast] + 2 Plastoquinone-9 [chloroplast] + 0.0101535 prot_G00236 [chloroplast] + 0.00851752 prot_G00247 [chloroplast] + 0.0043989 prot_G00294 [chloroplast] + 0.00585607 prot_G00357 [chloroplast] + 0.00411388 prot_G00602 [chloroplast] + 0.00354605 prot_G00645 [chloroplast] + 0.00334461 prot_G00899 [chloroplast] + 0.00721216 prot_G00996 [chloroplast] + 0.0106338 prot_G01424 [chloroplast] + 0.0266649 prot_G01579 [chloroplast] + 0.0170967 prot_G01606 [chloroplast] + 0.0033811 prot_G01701 [chloroplast] + 0.0118793 prot_G01719 [chloroplast] + 0.0144323 prot_P56761 [chloroplast] + 0.00342562 prot_P56779 [chloroplast] + 0.00150243 prot_P56781 [chloroplast] + 0.0025454 prot_P56782 [chloroplast] + 0.00239724 prot_P56790 [chloroplast] + 0.00163125 prot_P60129 [chloroplast] + 0.00139477 prot_P61839 [chloroplast] + 0.00161446 prot_P62095 [chloroplast] + 0.00152104 prot_P62100 [chloroplast] + 0.00138054 prot_P62109 [chloroplast] + 0.00172321 prot_P62113 [chloroplast] -> O2, oxygen [chloroplast] + 4 H+, proton [thylakoidLumen] + 2 Plastoquinol-9 [chloroplast]. photosystem II (EC 1.10.3.9), encoded by ATSah_0_CG10480 and ATSah_0_CG10890 and ATSah_0_CG11090 and ATSah_0_CG11620 and ATSah_0_1G15510 and ATSah_0_1G42560 and ATSah_0_1G60130 and ATSah_0_1G70900 and ATSah_0_2G15380 and ATSah_0_2G30860 and ATSah_0_3G30240 and ATSah_0_4G29200 and ATSah_0_5G64760 and AtCg00070 and AtCg00080 and AtCg00220 and AtCg00270 and AtCg00300 and AtCg00550 and AtCg00560 and AtCg00570 and AtCg00580 and AtCg00690 and AtCg00700.

Subsystem: Water-water cycle